Sulfur metabolism in Acinetobacter baumannii NIPH 1669
Subsystem of AGORA2 Acinetobacter baumannii NIPH 1669, a genome-scale metabolic model of Acinetobacter baumannii NIPH 1669, version 2.01. It holds 8 reactions and 12 genes.

1. Adenosine phosphosulfate reductase (Menaquinol), EC 1.8.4.8
   Menaquinol 8 + Phosphoadenosine phosphosulfate => 2 H+ + Menaquinone 8 + adenosine 3,5-bismonophosphate(4-) + Sulfite  (cytosol)
   Genes: 1217643.3.692_12.peg

2. AMP,sulfite:(FAD) oxidoreductase, EC 1.8.99.2
   AMP + FAD + 2 H+ + Sulfite <=> 5-adenylyl sulfate(2-) + FADH2  (cytosol)
   Genes: F983_RS13085 and F983_RS13080

3. sulfite reductase (NADPH2), EC 1.8.1.2
   5 H+ + 3 NADPH + Sulfite => 3 H2O + Hydrogen sulfide + 3 NADP+  (cytosol)
   Genes: 1217643.3.619_14.peg

4. Sulfate adenyltransferase, EC 2.7.7.4
   ATP + GTP + H2O + sulfate => 5-adenylyl sulfate(2-) + GDP + phosphate + Diphosphate  (cytosol)
   Genes: F983_RS17220 and F983_RS17225

5. Taurine dioxygenase, EC 1.14.11.17
   2-Oxoglutarate + O2 + Taurine => Aminoacetaldehyde + CO2 + H+ + Sulfite + Succinate  (cytosol)
   Genes: F983_RS14420

6. FMN-dependent monooxygenase taurine
   Reduced FMN + O2 + Taurine => Aminoacetaldehyde + FMN + H2O + H+ + Sulfite  (cytosol)
   Genes: F983_RS21810

7. AMP,sulfite:thioredoxin-disulfide oxidoreductase(adenosine-5-phosphosulfate-forming), EC 1.8.4.10
   H2O + Phosphoadenosine phosphosulfate + Reduced thioredoxin => AMP + 2 H+ + phosphate + Sulfite + Oxidized thioredoxin  (cytosol)
   Genes: F983_RS07590 and F983_RS07590

8. Thioredoxin reductase (EC 1.8.1.9)
   H+ + NADPH + Oxidized thioredoxin <=> NADP+ + Reduced thioredoxin  (cytosol)
   Genes: F983_RS19180 or F983_RS10470 or F983_RS17875